Metabolic pathways - Alteromonas macleodii English Channel 673 (part 1 of 9)
KEGG pathway amg01100
Organism: Alteromonas macleodii English Channel 673 (Prokaryotes > Bacteria > other Gammaproteobacteria > Alteromonas)
Genes are placed on KEGG's reference pathway by orthology. The organism may not use every step.
Class: Pathway map

## Fatty acid biosynthesis, elongation (module M00083, complete in this genome)
(1) Acetyl-[acyl-carrier protein] + Malonyl-[acyl-carrier protein] <=> Acetoacetyl-[acp]. Acetyl-[acyl-carrier protein] + Malonyl-[acyl-carrier protein] <=> Acetoacetyl-[acp] + CO2 + Acyl-carrier protein (R04355, EC 2.3.1.179, 2.3.1.41). Catalysed by 3-oxoacyl-[acyl-carrier-protein] synthase I: AMEC673_12030; 3-oxoacyl-[acyl-carrier-protein] synthase II: AMEC673_08010.
(2) Acetoacetyl-[acp] <=> (3R)-3-Hydroxybutanoyl-[acyl-carrier protein]. (3R)-3-Hydroxybutanoyl-[acyl-carrier protein] + NADP+ <=> Acetoacetyl-[acp] + NADPH + H+ (R04533, EC 1.1.1.100). Catalysed by 3-oxoacyl-[acyl-carrier protein] reductase: AMEC673_08000.
(3) (3R)-3-Hydroxybutanoyl-[acyl-carrier protein] <=> But-2-enoyl-[acyl-carrier protein]. (3R)-3-Hydroxybutanoyl-[acyl-carrier protein] <=> But-2-enoyl-[acyl-carrier protein] + H2O (R04428, EC 4.2.1.59). Catalysed by 3-hydroxyacyl-[acyl-carrier protein] dehydratase / trans-2-decenoyl-[acyl-carrier protein] isomerase: AMEC673_09915; 3-hydroxyacyl-[acyl-carrier-protein] dehydratase: fabZ (AMEC673_04610).
(4) But-2-enoyl-[acyl-carrier protein] <=> Butyryl-[acp]. Butyryl-[acp] + NAD+ <=> But-2-enoyl-[acyl-carrier protein] + NADH + H+ (R04429, EC 1.3.1.9). Catalysed by enoyl-[acyl-carrier protein] reductase / trans-2-enoyl-CoA reductase (NAD+): AMEC673_16540.
(5) Butyryl-[acp] + Malonyl-[acyl-carrier protein] <=> 3-Oxohexanoyl-[acp]. Butyryl-[acp] + Malonyl-[acyl-carrier protein] <=> 3-Oxohexanoyl-[acp] + CO2 + Acyl-carrier protein (R04952, EC 2.3.1.179, 2.3.1.41). Catalysed by 3-oxoacyl-[acyl-carrier-protein] synthase I: AMEC673_12030; 3-oxoacyl-[acyl-carrier-protein] synthase II: AMEC673_08010.
(6) 3-Oxohexanoyl-[acp] <=> (3R)-3-Hydroxyhexanoyl-[acyl-carrier protein]. (3R)-3-Hydroxyhexanoyl-[acyl-carrier protein] + NADP+ <=> 3-Oxohexanoyl-[acp] + NADPH + H+ (R04953, EC 1.1.1.100). Catalysed by 3-oxoacyl-[acyl-carrier protein] reductase: AMEC673_08000.
(7) (3R)-3-Hydroxyhexanoyl-[acyl-carrier protein] <=> trans-Hex-2-enoyl-[acp]. (3R)-3-Hydroxyhexanoyl-[acyl-carrier protein] <=> trans-Hex-2-enoyl-[acp] + H2O (R04954, EC 4.2.1.59). Catalysed by 3-hydroxyacyl-[acyl-carrier protein] dehydratase / trans-2-decenoyl-[acyl-carrier protein] isomerase: AMEC673_09915; 3-hydroxyacyl-[acyl-carrier-protein] dehydratase: fabZ.
(8) trans-Hex-2-enoyl-[acp] <=> Hexanoyl-[acp]. Hexanoyl-[acp] + NAD+ <=> trans-Hex-2-enoyl-[acp] + NADH + H+ (R04955, EC 1.3.1.9). Catalysed by enoyl-[acyl-carrier protein] reductase / trans-2-enoyl-CoA reductase (NAD+): AMEC673_16540.
(9) Hexanoyl-[acp] + Malonyl-[acyl-carrier protein] <=> 3-Oxooctanoyl-[acp]. Hexanoyl-[acp] + Malonyl-[acyl-carrier protein] <=> 3-Oxooctanoyl-[acp] + CO2 + Acyl-carrier protein (R04957, EC 2.3.1.179, 2.3.1.41). Catalysed by 3-oxoacyl-[acyl-carrier-protein] synthase I: AMEC673_12030; 3-oxoacyl-[acyl-carrier-protein] synthase II: AMEC673_08010.
(10) 3-Oxooctanoyl-[acp] <=> (3R)-3-Hydroxyoctanoyl-[acyl-carrier protein]. (3R)-3-Hydroxyoctanoyl-[acyl-carrier protein] + NADP+ <=> 3-Oxooctanoyl-[acp] + NADPH + H+ (R04536, EC 1.1.1.100). Catalysed by 3-oxoacyl-[acyl-carrier protein] reductase: AMEC673_08000.
(11) (3R)-3-Hydroxyoctanoyl-[acyl-carrier protein] <=> trans-Oct-2-enoyl-[acp]. (3R)-3-Hydroxyoctanoyl-[acyl-carrier protein] <=> trans-Oct-2-enoyl-[acp] + H2O (R04537, EC 4.2.1.59). Catalysed by 3-hydroxyacyl-[acyl-carrier protein] dehydratase / trans-2-decenoyl-[acyl-carrier protein] isomerase: AMEC673_09915; 3-hydroxyacyl-[acyl-carrier-protein] dehydratase: fabZ.
(12) trans-Oct-2-enoyl-[acp] <=> Octanoyl-[acp]. Octanoyl-[acp] + NAD+ <=> trans-Oct-2-enoyl-[acp] + NADH + H+ (R04958, EC 1.3.1.9). Catalysed by enoyl-[acyl-carrier protein] reductase / trans-2-enoyl-CoA reductase (NAD+): AMEC673_16540.
(13) Octanoyl-[acp] + Malonyl-[acyl-carrier protein] <=> 3-Oxodecanoyl-[acp]. Octanoyl-[acp] + Malonyl-[acyl-carrier protein] <=> 3-Oxodecanoyl-[acp] + CO2 + Acyl-carrier protein (R04960, EC 2.3.1.179, 2.3.1.41). Catalysed by 3-oxoacyl-[acyl-carrier-protein] synthase I: AMEC673_12030; 3-oxoacyl-[acyl-carrier-protein] synthase II: AMEC673_08010.
(14) 3-Oxodecanoyl-[acp] <=> (3R)-3-Hydroxydecanoyl-[acyl-carrier protein]. (3R)-3-Hydroxydecanoyl-[acyl-carrier protein] + NADP+ <=> 3-Oxodecanoyl-[acp] + NADPH (R04534, EC 1.1.1.100). Catalysed by 3-oxoacyl-[acyl-carrier protein] reductase: AMEC673_08000.
(15) (3R)-3-Hydroxydecanoyl-[acyl-carrier protein] <=> trans-Dec-2-enoyl-[acp]. (3R)-3-Hydroxydecanoyl-[acyl-carrier protein] <=> trans-Dec-2-enoyl-[acp] + H2O (R04535, EC 4.2.1.59). Catalysed by 3-hydroxyacyl-[acyl-carrier protein] dehydratase / trans-2-decenoyl-[acyl-carrier protein] isomerase: AMEC673_09915; 3-hydroxyacyl-[acyl-carrier-protein] dehydratase: fabZ.
(16) trans-Dec-2-enoyl-[acp] <=> Decanoyl-[acp]. Decanoyl-[acp] + NAD+ <=> trans-Dec-2-enoyl-[acp] + NADH + H+ (R04961, EC 1.3.1.9). Catalysed by enoyl-[acyl-carrier protein] reductase / trans-2-enoyl-CoA reductase (NAD+): AMEC673_16540.
(17) Decanoyl-[acp] + Malonyl-[acyl-carrier protein] <=> 3-Oxododecanoyl-[acp]. Decanoyl-[acp] + Malonyl-[acyl-carrier protein] <=> 3-Oxododecanoyl-[acp] + CO2 + Acyl-carrier protein (R04963, EC 2.3.1.179, 2.3.1.41). Catalysed by 3-oxoacyl-[acyl-carrier-protein] synthase I: AMEC673_12030; 3-oxoacyl-[acyl-carrier-protein] synthase II: AMEC673_08010.
(18) 3-Oxododecanoyl-[acp] <=> (3R)-3-Hydroxydodecanoyl-[acyl-carrier protein]. (3R)-3-Hydroxydodecanoyl-[acyl-carrier protein] + NADP+ <=> 3-Oxododecanoyl-[acp] + NADPH + H+ (R04964, EC 1.1.1.100). Catalysed by 3-oxoacyl-[acyl-carrier protein] reductase: AMEC673_08000.
(19) (3R)-3-Hydroxydodecanoyl-[acyl-carrier protein] <=> trans-Dodec-2-enoyl-[acp]. (3R)-3-Hydroxydodecanoyl-[acyl-carrier protein] <=> trans-Dodec-2-enoyl-[acp] + H2O (R04965, EC 4.2.1.59). Catalysed by 3-hydroxyacyl-[acyl-carrier protein] dehydratase / trans-2-decenoyl-[acyl-carrier protein] isomerase: AMEC673_09915; 3-hydroxyacyl-[acyl-carrier-protein] dehydratase: fabZ.
(20) trans-Dodec-2-enoyl-[acp] <=> Dodecanoyl-[acyl-carrier protein]. Dodecanoyl-[acyl-carrier protein] + NAD+ <=> trans-Dodec-2-enoyl-[acp] + NADH + H+ (R04724, EC 1.3.1.9). Catalysed by enoyl-[acyl-carrier protein] reductase / trans-2-enoyl-CoA reductase (NAD+): AMEC673_16540.
(21) Dodecanoyl-[acyl-carrier protein] + Malonyl-[acyl-carrier protein] <=> 3-Oxotetradecanoyl-[acp]. Dodecanoyl-[acyl-carrier protein] + Malonyl-[acyl-carrier protein] <=> 3-Oxotetradecanoyl-[acp] + CO2 + Acyl-carrier protein (R04726, EC 2.3.1.179, 2.3.1.41). Catalysed by 3-oxoacyl-[acyl-carrier-protein] synthase I: AMEC673_12030; 3-oxoacyl-[acyl-carrier-protein] synthase II: AMEC673_08010.
(22) 3-Oxotetradecanoyl-[acp] <=> (3R)-3-Hydroxytetradecanoyl-[acyl-carrier protein]. (3R)-3-Hydroxytetradecanoyl-[acyl-carrier protein] + NADP+ <=> 3-Oxotetradecanoyl-[acp] + NADPH + H+ (R04566, EC 1.1.1.100). Catalysed by 3-oxoacyl-[acyl-carrier protein] reductase: AMEC673_08000.
(23) (3R)-3-Hydroxytetradecanoyl-[acyl-carrier protein] <=> trans-Tetradec-2-enoyl-[acp]. (3R)-3-Hydroxytetradecanoyl-[acyl-carrier protein] <=> trans-Tetradec-2-enoyl-[acp] + H2O (R04568, EC 4.2.1.59). Catalysed by 3-hydroxyacyl-[acyl-carrier protein] dehydratase / trans-2-decenoyl-[acyl-carrier protein] isomerase: AMEC673_09915; 3-hydroxyacyl-[acyl-carrier-protein] dehydratase: fabZ.
(24) trans-Tetradec-2-enoyl-[acp] <=> Tetradecanoyl-[acp]. Tetradecanoyl-[acp] + NAD+ <=> trans-Tetradec-2-enoyl-[acp] + NADH + H+ (R04966, EC 1.3.1.9). Catalysed by enoyl-[acyl-carrier protein] reductase / trans-2-enoyl-CoA reductase (NAD+): AMEC673_16540.
(25) Tetradecanoyl-[acp] + Malonyl-[acyl-carrier protein] <=> 3-Oxohexadecanoyl-[acp]. Tetradecanoyl-[acp] + Malonyl-[acyl-carrier protein] <=> 3-Oxohexadecanoyl-[acp] + CO2 + Acyl-carrier protein (R04968, EC 2.3.1.179, 2.3.1.41). Catalysed by 3-oxoacyl-[acyl-carrier-protein] synthase I: AMEC673_12030; 3-oxoacyl-[acyl-carrier-protein] synthase II: AMEC673_08010.
(26) 3-Oxohexadecanoyl-[acp] <=> (3R)-3-Hydroxypalmitoyl-[acyl-carrier protein]. (3R)-3-Hydroxypalmitoyl-[acyl-carrier protein] + NADP+ <=> 3-Oxohexadecanoyl-[acp] + NADPH + H+ (R04543, EC 1.1.1.100). Catalysed by 3-oxoacyl-[acyl-carrier protein] reductase: AMEC673_08000.
(27) (3R)-3-Hydroxypalmitoyl-[acyl-carrier protein] <=> trans-Hexadec-2-enoyl-[acp]. (3R)-3-Hydroxypalmitoyl-[acyl-carrier protein] <=> trans-Hexadec-2-enoyl-[acp] + H2O (R04544, EC 4.2.1.59). Catalysed by 3-hydroxyacyl-[acyl-carrier protein] dehydratase / trans-2-decenoyl-[acyl-carrier protein] isomerase: AMEC673_09915; 3-hydroxyacyl-[acyl-carrier-protein] dehydratase: fabZ.
(28) trans-Hexadec-2-enoyl-[acp] <=> Hexadecanoyl-[acp]. Hexadecanoyl-[acp] + NAD+ <=> trans-Hexadec-2-enoyl-[acp] + NADH + H+ (R04969, EC 1.3.1.9). Catalysed by enoyl-[acyl-carrier protein] reductase / trans-2-enoyl-CoA reductase (NAD+): AMEC673_16540.

## beta-Oxidation (module M00087, complete in this genome)
(1) Palmitoyl-CoA <=> trans-Hexadec-2-enoyl-CoA. Palmitoyl-CoA + FAD <=> trans-Hexadec-2-enoyl-CoA + FADH2 (R01279, EC 1.3.8.7, 1.3.99.-). Catalysed by acyl-CoA dehydrogenase: AMEC673_00465, AMEC673_11065; acyl-CoA dehydrogenase: fadE (AMEC673_10580), AMEC673_13615.
(2) trans-Hexadec-2-enoyl-CoA <=> (S)-3-Hydroxyhexadecanoyl-CoA. (S)-3-Hydroxyhexadecanoyl-CoA <=> trans-Hexadec-2-enoyl-CoA + H2O (R04738, EC 4.2.1.17). Catalysed by 3-hydroxyacyl-CoA dehydrogenase / enoyl-CoA hydratase / 3-hydroxybutyryl-CoA epimerase: fadJ (AMEC673_05875); 3-hydroxyacyl-CoA dehydrogenase / enoyl-CoA hydratase / 3-hydroxybutyryl-CoA epimerase / enoyl-CoA isomerase: fadB (AMEC673_02395).
(3) (S)-3-Hydroxyhexadecanoyl-CoA <=> 3-Oxopalmitoyl-CoA. (S)-3-Hydroxyhexadecanoyl-CoA + NAD+ <=> 3-Oxopalmitoyl-CoA + NADH + H+ (R04737, EC 1.1.1.35). Catalysed by 3-hydroxyacyl-CoA dehydrogenase / enoyl-CoA hydratase / 3-hydroxybutyryl-CoA epimerase: fadJ; 3-hydroxyacyl-CoA dehydrogenase / enoyl-CoA hydratase / 3-hydroxybutyryl-CoA epimerase / enoyl-CoA isomerase: fadB; 3-hydroxyacyl-CoA dehydrogenase: AMEC673_08085.
(4) 3-Oxopalmitoyl-CoA <=> Tetradecanoyl-CoA + Acetyl-CoA. Tetradecanoyl-CoA + Acetyl-CoA <=> CoA + 3-Oxopalmitoyl-CoA (R03991, EC 2.3.1.16). Catalysed by acetyl-CoA acyltransferase: AMEC673_08090, fadA (AMEC673_02390), fadI (AMEC673_05870).
(5) Tetradecanoyl-CoA <=> trans-Tetradec-2-enoyl-CoA. Tetradecanoyl-CoA + FAD <=> trans-Tetradec-2-enoyl-CoA + FADH2 (R03990, EC 1.3.8.7, 1.3.99.-). Catalysed by acyl-CoA dehydrogenase: AMEC673_00465, AMEC673_11065; acyl-CoA dehydrogenase: fadE, AMEC673_13615.
(6) trans-Tetradec-2-enoyl-CoA <=> (S)-3-Hydroxytetradecanoyl-CoA. (S)-3-Hydroxytetradecanoyl-CoA <=> trans-Tetradec-2-enoyl-CoA + H2O (R04740, EC 4.2.1.17). Catalysed by 3-hydroxyacyl-CoA dehydrogenase / enoyl-CoA hydratase / 3-hydroxybutyryl-CoA epimerase: fadJ; 3-hydroxyacyl-CoA dehydrogenase / enoyl-CoA hydratase / 3-hydroxybutyryl-CoA epimerase / enoyl-CoA isomerase: fadB.
(7) (S)-3-Hydroxytetradecanoyl-CoA <=> 3-Oxotetradecanoyl-CoA. (S)-3-Hydroxytetradecanoyl-CoA + NAD+ <=> 3-Oxotetradecanoyl-CoA + NADH (R04739, EC 1.1.1.35). Catalysed by 3-hydroxyacyl-CoA dehydrogenase / enoyl-CoA hydratase / 3-hydroxybutyryl-CoA epimerase: fadJ; 3-hydroxyacyl-CoA dehydrogenase / enoyl-CoA hydratase / 3-hydroxybutyryl-CoA epimerase / enoyl-CoA isomerase: fadB; 3-hydroxyacyl-CoA dehydrogenase: AMEC673_08085.
(8) 3-Oxotetradecanoyl-CoA <=> Lauroyl-CoA + Acetyl-CoA. Lauroyl-CoA + Acetyl-CoA <=> CoA + 3-Oxotetradecanoyl-CoA (R03858, EC 2.3.1.16). Catalysed by acetyl-CoA acyltransferase: AMEC673_08090, fadA, fadI.
(9) Lauroyl-CoA <=> 2-trans-Dodecenoyl-CoA. Lauroyl-CoA + FAD <=> 2-trans-Dodecenoyl-CoA + FADH2 (R03857, EC 1.3.8.7, 1.3.99.-). Catalysed by acyl-CoA dehydrogenase: AMEC673_00465, AMEC673_11065; acyl-CoA dehydrogenase: fadE, AMEC673_13615.
(10) 2-trans-Dodecenoyl-CoA <=> (S)-3-Hydroxydodecanoyl-CoA. (S)-3-Hydroxydodecanoyl-CoA <=> 2-trans-Dodecenoyl-CoA + H2O (R04170, EC 4.2.1.17). Catalysed by 3-hydroxyacyl-CoA dehydrogenase / enoyl-CoA hydratase / 3-hydroxybutyryl-CoA epimerase: fadJ; 3-hydroxyacyl-CoA dehydrogenase / enoyl-CoA hydratase / 3-hydroxybutyryl-CoA epimerase / enoyl-CoA isomerase: fadB.
(11) (S)-3-Hydroxydodecanoyl-CoA <=> 3-Oxododecanoyl-CoA. (S)-3-Hydroxydodecanoyl-CoA + NAD+ <=> 3-Oxododecanoyl-CoA + NADH + H+ (R04741, EC 1.1.1.35). Catalysed by 3-hydroxyacyl-CoA dehydrogenase / enoyl-CoA hydratase / 3-hydroxybutyryl-CoA epimerase: fadJ; 3-hydroxyacyl-CoA dehydrogenase / enoyl-CoA hydratase / 3-hydroxybutyryl-CoA epimerase / enoyl-CoA isomerase: fadB; 3-hydroxyacyl-CoA dehydrogenase: AMEC673_08085.
(12) 3-Oxododecanoyl-CoA <=> Decanoyl-CoA + Acetyl-CoA. Decanoyl-CoA + Acetyl-CoA <=> CoA + 3-Oxododecanoyl-CoA (R04742, EC 2.3.1.16). Catalysed by acetyl-CoA acyltransferase: AMEC673_08090, fadA, fadI.
(13) Decanoyl-CoA <=> trans-Dec-2-enoyl-CoA. Decanoyl-CoA + FAD <=> trans-Dec-2-enoyl-CoA + FADH2 (R04754, EC 1.3.8.7, 1.3.99.-). Catalysed by acyl-CoA dehydrogenase: AMEC673_00465, AMEC673_11065; acyl-CoA dehydrogenase: fadE, AMEC673_13615.
(14) trans-Dec-2-enoyl-CoA <=> (S)-Hydroxydecanoyl-CoA. (S)-Hydroxydecanoyl-CoA <=> trans-Dec-2-enoyl-CoA + H2O (R04744, EC 4.2.1.17). Catalysed by 3-hydroxyacyl-CoA dehydrogenase / enoyl-CoA hydratase / 3-hydroxybutyryl-CoA epimerase: fadJ; 3-hydroxyacyl-CoA dehydrogenase / enoyl-CoA hydratase / 3-hydroxybutyryl-CoA epimerase / enoyl-CoA isomerase: fadB.
(15) (S)-Hydroxydecanoyl-CoA <=> 3-Oxodecanoyl-CoA. (S)-Hydroxydecanoyl-CoA + NAD+ <=> 3-Oxodecanoyl-CoA + NADH + H+ (R04743, EC 1.1.1.35). Catalysed by 3-hydroxyacyl-CoA dehydrogenase: AMEC673_08085.
(16) 3-Oxodecanoyl-CoA <=> Octanoyl-CoA + Acetyl-CoA. Octanoyl-CoA + Acetyl-CoA <=> CoA + 3-Oxodecanoyl-CoA (R03778, EC 2.3.1.16). Catalysed by acetyl-CoA acyltransferase: AMEC673_08090, fadA, fadI.
(17) Octanoyl-CoA <=> trans-Oct-2-enoyl-CoA. Octanoyl-CoA + FAD <=> trans-Oct-2-enoyl-CoA + FADH2 (R03777, EC 1.3.8.7, 1.3.99.-). Catalysed by acyl-CoA dehydrogenase: AMEC673_00465, AMEC673_11065; acyl-CoA dehydrogenase: fadE, AMEC673_13615.
(18) trans-Oct-2-enoyl-CoA <=> (S)-3-Hydroxyoctanoyl-CoA. (S)-3-Hydroxyoctanoyl-CoA <=> trans-Oct-2-enoyl-CoA + H2O (R04746, EC 4.2.1.17). Catalysed by 3-hydroxyacyl-CoA dehydrogenase / enoyl-CoA hydratase / 3-hydroxybutyryl-CoA epimerase: fadJ; 3-hydroxyacyl-CoA dehydrogenase / enoyl-CoA hydratase / 3-hydroxybutyryl-CoA epimerase / enoyl-CoA isomerase: fadB.
(19) (S)-3-Hydroxyoctanoyl-CoA <=> 3-Oxooctanoyl-CoA. (S)-3-Hydroxyoctanoyl-CoA + NAD+ <=> 3-Oxooctanoyl-CoA + NADH + H+ (R04745, EC 1.1.1.35). Catalysed by 3-hydroxyacyl-CoA dehydrogenase / enoyl-CoA hydratase / 3-hydroxybutyryl-CoA epimerase: fadJ; 3-hydroxyacyl-CoA dehydrogenase / enoyl-CoA hydratase / 3-hydroxybutyryl-CoA epimerase / enoyl-CoA isomerase: fadB; 3-hydroxyacyl-CoA dehydrogenase: AMEC673_08085.
(20) 3-Oxooctanoyl-CoA <=> Hexanoyl-CoA + Acetyl-CoA. Hexanoyl-CoA + Acetyl-CoA <=> CoA + 3-Oxooctanoyl-CoA (R04747, EC 2.3.1.16). Catalysed by acetyl-CoA acyltransferase: AMEC673_08090, fadA, fadI.
(21) Hexanoyl-CoA <=> trans-Hex-2-enoyl-CoA. Hexanoyl-CoA + FAD <=> trans-Hex-2-enoyl-CoA + FADH2 (R04751, EC 1.3.8.7, 1.3.99.-). Catalysed by acyl-CoA dehydrogenase: AMEC673_00465, AMEC673_11065; acyl-CoA dehydrogenase: fadE, AMEC673_13615.
(22) trans-Hex-2-enoyl-CoA <=> (S)-Hydroxyhexanoyl-CoA. (S)-Hydroxyhexanoyl-CoA <=> trans-Hex-2-enoyl-CoA + H2O (R04749, EC 4.2.1.17). Catalysed by 3-hydroxyacyl-CoA dehydrogenase / enoyl-CoA hydratase / 3-hydroxybutyryl-CoA epimerase: fadJ; 3-hydroxyacyl-CoA dehydrogenase / enoyl-CoA hydratase / 3-hydroxybutyryl-CoA epimerase / enoyl-CoA isomerase: fadB.
(23) (S)-Hydroxyhexanoyl-CoA <=> 3-Oxohexanoyl-CoA. (S)-Hydroxyhexanoyl-CoA + NAD+ <=> 3-Oxohexanoyl-CoA + NADH + H+ (R04748, EC 1.1.1.35). Catalysed by 3-hydroxyacyl-CoA dehydrogenase / enoyl-CoA hydratase / 3-hydroxybutyryl-CoA epimerase: fadJ; 3-hydroxyacyl-CoA dehydrogenase / enoyl-CoA hydratase / 3-hydroxybutyryl-CoA epimerase / enoyl-CoA isomerase: fadB; 3-hydroxyacyl-CoA dehydrogenase: AMEC673_08085.
(24) 3-Oxohexanoyl-CoA <=> Butanoyl-CoA + Acetyl-CoA. Acetyl-CoA + Butanoyl-CoA <=> CoA + 3-Oxohexanoyl-CoA (R01177, EC 2.3.1.16, 2.3.1.9). Catalysed by acetyl-CoA C-acetyltransferase: AMEC673_07695, AMEC673_08090; acetyl-CoA acyltransferase: AMEC673_08090, fadA, fadI.
(25) Butanoyl-CoA <=> Crotonoyl-CoA. Butanoyl-CoA + FAD <=> FADH2 + Crotonoyl-CoA (R01175, EC 1.3.8.7, 1.3.99.-). Catalysed by acyl-CoA dehydrogenase: AMEC673_00465, AMEC673_11065; acyl-CoA dehydrogenase: fadE, AMEC673_13615.
(26) Crotonoyl-CoA <=> (S)-3-Hydroxybutanoyl-CoA. (S)-3-Hydroxybutanoyl-CoA <=> Crotonoyl-CoA + H2O (R03026, EC 4.2.1.17). Catalysed by 3-hydroxyacyl-CoA dehydrogenase / enoyl-CoA hydratase / 3-hydroxybutyryl-CoA epimerase: fadJ; 3-hydroxyacyl-CoA dehydrogenase / enoyl-CoA hydratase / 3-hydroxybutyryl-CoA epimerase / enoyl-CoA isomerase: fadB.
(27) (S)-3-Hydroxybutanoyl-CoA <=> Acetoacetyl-CoA. (S)-3-Hydroxybutanoyl-CoA + NAD+ <=> Acetoacetyl-CoA + NADH + H+ (R01975, EC 1.1.1.35). Catalysed by 3-hydroxyacyl-CoA dehydrogenase / enoyl-CoA hydratase / 3-hydroxybutyryl-CoA epimerase: fadJ; 3-hydroxyacyl-CoA dehydrogenase / enoyl-CoA hydratase / 3-hydroxybutyryl-CoA epimerase / enoyl-CoA isomerase: fadB; 3-hydroxyacyl-CoA dehydrogenase: AMEC673_08085.
(28) Acetoacetyl-CoA <=> Acetyl-CoA. 2 Acetyl-CoA <=> CoA + Acetoacetyl-CoA (R00238, EC 2.3.1.16, 2.3.1.9). Catalysed by acetyl-CoA C-acetyltransferase: AMEC673_07695, AMEC673_08090; acetyl-CoA acyltransferase: AMEC673_08090, fadA, fadI.

## Tetrahydrofolate biosynthesis, GTP => THF (module M00126, complete in this genome)
(1) GTP <=> Formamidopyrimidine nucleoside triphosphate. GTP + H2O <=> Formamidopyrimidine nucleoside triphosphate (R00428, EC 3.5.4.16). Catalysed by GTP cyclohydrolase IA: folE (AMEC673_17785); GTP cyclohydrolase IB: AMEC673_18325.
(2) Formamidopyrimidine nucleoside triphosphate <=> 2,5-Diaminopyrimidine nucleoside triphosphate. Formamidopyrimidine nucleoside triphosphate + H2O <=> 2,5-Diaminopyrimidine nucleoside triphosphate + Formate (R05046, EC 3.5.4.16). Catalysed by GTP cyclohydrolase IA: folE; GTP cyclohydrolase IB: AMEC673_18325.
(3) 2,5-Diaminopyrimidine nucleoside triphosphate <=> 2,5-Diamino-6-(5'-triphosphoryl-3',4'-trihydroxy-2'-oxopentyl)-amino-4-oxopyrimidine (R05048, EC 3.5.4.16). Catalysed by GTP cyclohydrolase IA: folE; GTP cyclohydrolase IB: AMEC673_18325.
(4) 2,5-Diamino-6-(5'-triphosphoryl-3',4'-trihydroxy-2'-oxopentyl)-amino-4-oxopyrimidine <=> 7,8-Dihydroneopterin 3'-triphosphate. 7,8-Dihydroneopterin 3'-triphosphate + H2O <=> 2,5-Diamino-6-(5'-triphosphoryl-3',4'-trihydroxy-2'-oxopentyl)-amino-4-oxopyrimidine (R04639, EC 3.5.4.16). Catalysed by GTP cyclohydrolase IA: folE; GTP cyclohydrolase IB: AMEC673_18325.
(5) 7,8-Dihydroneopterin 3'-triphosphate <=> Dihydroneopterin phosphate. 7,8-Dihydroneopterin 3'-triphosphate + H2O <=> Dihydroneopterin phosphate + Diphosphate (R04638, EC 3.6.1.67). Catalysed by dihydroneopterin triphosphate diphosphatase: AMEC673_06110.
(6) Dihydroneopterin phosphate <=> 7,8-Dihydroneopterin. Reaction R04621. No gene is listed for this step.
* Alternative to steps 5-6: 7,8-Dihydroneopterin 3'-triphosphate <=> 7,8-Dihydroneopterin. 7,8-Dihydroneopterin 3'-triphosphate + 3 H2O <=> 7,8-Dihydroneopterin + 3 Orthophosphate (R04620, EC 3.1.3.1). Catalysed by alkaline phosphatase: AMEC673_13345; alkaline phosphatase D: AMEC673_17010.
(7) 7,8-Dihydroneopterin <=> 6-(Hydroxymethyl)-7,8-dihydropterin. 7,8-Dihydroneopterin <=> Glycolaldehyde + 6-(Hydroxymethyl)-7,8-dihydropterin (R03504, EC 4.1.2.25). Catalysed by 7,8-dihydroneopterin aldolase/epimerase/oxygenase: AMEC673_03190.
(8) 6-(Hydroxymethyl)-7,8-dihydropterin <=> 6-Hydroxymethyl-7,8-dihydropterin diphosphate. ATP + 6-(Hydroxymethyl)-7,8-dihydropterin <=> AMP + 6-Hydroxymethyl-7,8-dihydropterin diphosphate (R03503, EC 2.7.6.3). Catalysed by 2-amino-4-hydroxy-6-hydroxymethyldihydropteridine diphosphokinase: AMEC673_03195, AMEC673_17465.
(9) From the product of step 7: 6-(Hydroxymethyl)-7,8-dihydropterin <=> Dihydropteroate. 6-(Hydroxymethyl)-7,8-dihydropterin + 4-Aminobenzoate <=> Dihydropteroate + H2O (R03066, EC 2.5.1.15). Catalysed by dihydropteroate synthase: AMEC673_08760.
(10) From the product of step 8: 6-Hydroxymethyl-7,8-dihydropterin diphosphate <=> Dihydropteroate. 6-Hydroxymethyl-7,8-dihydropterin diphosphate + 4-Aminobenzoate <=> Diphosphate + Dihydropteroate (R03067, EC 2.5.1.15). Catalysed by dihydropteroate synthase: AMEC673_08760.
(11) Dihydropteroate <=> Dihydrofolate. ATP + Dihydropteroate + L-Glutamate <=> ADP + Orthophosphate + Dihydrofolate (R02237, EC 6.3.2.12, 6.3.2.17). Catalysed by dihydrofolate synthase / folylpolyglutamate synthase: AMEC673_11980.
(12) Dihydrofolate <=> Tetrahydrofolate. Tetrahydrofolate + NAD+ <=> Dihydrofolate + NADH + H+ (R00936, EC 1.5.1.3). Catalysed by dihydrofolate reductase: AMEC673_02590; dihydromonapterin reductase / dihydrofolate reductase: AMEC673_17790. Alternatively: Tetrahydrofolate + NADP+ <=> Dihydrofolate + NADPH + H+ (R00939, EC 1.5.1.3). Catalysed by dihydrofolate reductase: AMEC673_02590; dihydromonapterin reductase / dihydrofolate reductase: AMEC673_17790.

## Citrate cycle (TCA cycle, Krebs cycle) (module M00009, complete in this genome)
(1) Acetyl-CoA + Oxaloacetate <=> Citrate. Citrate + CoA <=> Acetyl-CoA + H2O + Oxaloacetate (R00351, EC 2.3.3.1, 2.3.3.5). Catalysed by citrate synthase: AMEC673_09410; 2-methylcitrate synthase: AMEC673_15050.
(2) Citrate <=> Isocitrate. Citrate <=> cis-Aconitate + H2O (R01325, EC 4.2.1.3). Catalysed by aconitate hydratase: AMEC673_01445; aconitate hydratase 2 / 2-methylisocitrate dehydratase: AMEC673_03325, AMEC673_03350. Then: Isocitrate <=> cis-Aconitate + H2O (R01900, EC 4.2.1.3). Catalysed by aconitate hydratase: AMEC673_01445; aconitate hydratase 2 / 2-methylisocitrate dehydratase: AMEC673_03325, AMEC673_03350. Alternatively: Citrate <=> Isocitrate (R01324, EC 4.2.1.3). Catalysed by aconitate hydratase: AMEC673_01445; aconitate hydratase 2 / 2-methylisocitrate dehydratase: AMEC673_03325, AMEC673_03350.
(3) Isocitrate <=> 2-Oxoglutarate. Isocitrate + NADP+ <=> Oxalosuccinate + NADPH + H+ (R01899, EC 1.1.1.42). Catalysed by isocitrate dehydrogenase: AMEC673_08570. Then: Oxalosuccinate <=> 2-Oxoglutarate + CO2 (R00268, EC 1.1.1.42). Catalysed by isocitrate dehydrogenase: AMEC673_08570. Alternatively: Isocitrate + NADP+ <=> 2-Oxoglutarate + CO2 + NADPH + H+ (R00267, EC 1.1.1.42). Catalysed by isocitrate dehydrogenase: AMEC673_08570. Alternatively: Isocitrate + NAD+ <=> 2-Oxoglutarate + CO2 + NADH + H+ (R00709, EC 1.1.1.41). Catalysed by isocitrate dehydrogenase (NAD+): AMEC673_04470.
(4) 2-Oxoglutarate + Enzyme N6-(lipoyl)lysine => [Dihydrolipoyllysine-residue succinyltransferase] S-succinyldihydrolipoyllysine. 2-Oxoglutarate + Thiamin diphosphate <=> 3-Carboxy-1-hydroxypropyl-ThPP + CO2 (R00621, EC 1.2.4.2). Catalysed by 2-oxoglutarate dehydrogenase E1 component: sucA (AMEC673_09435). Then: 3-Carboxy-1-hydroxypropyl-ThPP + Enzyme N6-(lipoyl)lysine <=> [Dihydrolipoyllysine-residue succinyltransferase] S-succinyldihydrolipoyllysine + Thiamin diphosphate (R03316, EC 1.2.4.2). Catalysed by 2-oxoglutarate dehydrogenase E1 component: sucA. Alternatively: 2-Oxoglutarate + Enzyme N6-(lipoyl)lysine <=> [Dihydrolipoyllysine-residue succinyltransferase] S-succinyldihydrolipoyllysine + CO2 (R01700, EC 1.2.4.2). Catalysed by 2-oxoglutarate dehydrogenase E1 component: sucA.
(5) [Dihydrolipoyllysine-residue succinyltransferase] S-succinyldihydrolipoyllysine => Succinyl-CoA + Enzyme N6-(dihydrolipoyl)lysine. Succinyl-CoA + Enzyme N6-(dihydrolipoyl)lysine <=> CoA + [Dihydrolipoyllysine-residue succinyltransferase] S-succinyldihydrolipoyllysine (R02570, EC 2.3.1.61). Catalysed by 2-oxoglutarate dehydrogenase E2 component (dihydrolipoamide succinyltransferase): AMEC673_09440.
(6) Enzyme N6-(dihydrolipoyl)lysine <=> Enzyme N6-(lipoyl)lysine. Enzyme N6-(dihydrolipoyl)lysine + NAD+ <=> Enzyme N6-(lipoyl)lysine + NADH + H+ (R07618, EC 1.8.1.4). Catalysed by dihydrolipoyl dehydrogenase: AMEC673_14340.
(7) Succinyl-CoA <=> Succinate. ATP + Succinate + CoA <=> ADP + Orthophosphate + Succinyl-CoA (R00405, EC 6.2.1.5). Catalysed by succinyl-CoA synthetase alpha subunit: AMEC673_09450; succinyl-CoA synthetase beta subunit: AMEC673_09445.
(8) Succinate <=> Fumarate. Quinone + Succinate <=> Hydroquinone + Fumarate (R02164, EC 1.3.5.1). Catalysed by succinate dehydrogenase flavoprotein subunit: sdhA (AMEC673_09425); succinate dehydrogenase iron-sulfur subunit: AMEC673_09430; succinate dehydrogenase cytochrome b subunit: AMEC673_09415; succinate dehydrogenase membrane anchor subunit: AMEC673_09420.
(9) Fumarate <=> (S)-Malate. (S)-Malate <=> Fumarate + H2O (R01082, EC 4.2.1.2). Catalysed by fumarate hydratase, class I: AMEC673_09760; fumarate hydratase, class II: AMEC673_15255.
(10) (S)-Malate <=> Oxaloacetate. (S)-Malate + NAD+ <=> Oxaloacetate + NADH + H+ (R00342, EC 1.1.1.37). Catalysed by malate dehydrogenase: AMEC673_16555.

## Pentose phosphate pathway (Pentose phosphate cycle) (module M00004, complete in this genome)
(1) beta-D-Glucose 6-phosphate <=> D-Glucono-1,5-lactone 6-phosphate. beta-D-Glucose 6-phosphate + NADP+ <=> D-Glucono-1,5-lactone 6-phosphate + NADPH + H+ (R02736, EC 1.1.1.363, 1.1.1.49). Catalysed by glucose-6-phosphate 1-dehydrogenase: AMEC673_11545. Alternatively: beta-D-Glucose 6-phosphate + NAD+ <=> D-Glucono-1,5-lactone 6-phosphate + NADH + H+ (R10907, EC 1.1.1.363). Catalysed by glucose-6-phosphate 1-dehydrogenase: AMEC673_11545.
(2) D-Glucono-1,5-lactone 6-phosphate <=> 6-Phospho-D-gluconate. D-Glucono-1,5-lactone 6-phosphate + H2O <=> 6-Phospho-D-gluconate (R02035, EC 3.1.1.31). Catalysed by 6-phosphogluconolactonase: AMEC673_11540.
(3) 6-Phospho-D-gluconate <=> D-Ribulose 5-phosphate. 6-Phospho-D-gluconate + NADP+ <=> D-Ribulose 5-phosphate + CO2 + NADPH + H+ (R01528, EC 1.1.1.44). Catalysed by 6-phosphogluconate dehydrogenase: AMEC673_11495. Alternatively: 6-Phospho-D-gluconate + NAD+ <=> D-Ribulose 5-phosphate + CO2 + NADH + H+ (R10221, EC 1.1.1.343). Catalysed by 6-phosphogluconate dehydrogenase: AMEC673_11495.
(4) D-Ribulose 5-phosphate <=> D-Xylulose 5-phosphate (R01529, EC 5.1.3.1). Catalysed by ribulose-phosphate 3-epimerase: AMEC673_01735.
(5) From the product of step 3: D-Ribulose 5-phosphate <=> D-Ribose 5-phosphate. D-Ribose 5-phosphate <=> D-Ribulose 5-phosphate (R01056, EC 5.3.1.6). Catalysed by ribose 5-phosphate isomerase A: AMEC673_14280.
(6) D-Ribose 5-phosphate + D-Xylulose 5-phosphate <=> Sedoheptulose 7-phosphate + D-Glyceraldehyde 3-phosphate. Sedoheptulose 7-phosphate + D-Glyceraldehyde 3-phosphate <=> D-Ribose 5-phosphate + D-Xylulose 5-phosphate (R01641, EC 2.2.1.1). Catalysed by transketolase: AMEC673_03815.
(7) Sedoheptulose 7-phosphate + D-Glyceraldehyde 3-phosphate <=> D-Erythrose 4-phosphate + D-Fructose 6-phosphate (R08575, EC 2.2.1.2). Catalysed by transaldolase: AMEC673_14785.
(8) D-Erythrose 4-phosphate + D-Xylulose 5-phosphate <=> D-Fructose 6-phosphate + D-Glyceraldehyde 3-phosphate. D-Fructose 6-phosphate + D-Glyceraldehyde 3-phosphate <=> D-Erythrose 4-phosphate + D-Xylulose 5-phosphate (R01067, EC 2.2.1.1). Catalysed by transketolase: AMEC673_03815.
(9) D-Fructose 6-phosphate <=> alpha-D-Glucose 6-phosphate. alpha-D-Glucose 6-phosphate <=> D-Fructose 6-phosphate (R13199, EC 5.3.1.9). Catalysed by glucose-6-phosphate isomerase: pgi (AMEC673_14790).
(10) alpha-D-Glucose 6-phosphate <=> beta-D-Glucose 6-phosphate (R02739, EC 5.1.3.15, 5.3.1.9). Catalysed by glucose-6-phosphate 1-epimerase: AMEC673_11520; glucose-6-phosphate isomerase: pgi.

## Valine/isoleucine biosynthesis, pyruvate => valine / 2-oxobutanoate => isoleucine (module M00019, complete in this genome)
(1) Pyruvate <=> (S)-2-Acetolactate. (S)-2-Acetolactate + CO2 <=> 2 Pyruvate (R00226, EC 2.2.1.6). Catalysed by acetolactate synthase I/II/III large subunit: AMEC673_02035, AMEC673_17895; acetolactate synthase I/III small subunit: AMEC673_02040.
(2) (S)-2-Acetolactate <=> 3-Hydroxy-3-methyl-2-oxobutanoic acid (R05071, EC 1.1.1.86). Catalysed by ketol-acid reductoisomerase: AMEC673_19275.
(3) 3-Hydroxy-3-methyl-2-oxobutanoic acid => (R)-2,3-Dihydroxy-3-methylbutanoate. (R)-2,3-Dihydroxy-3-methylbutanoate + NADP+ <=> 3-Hydroxy-3-methyl-2-oxobutanoic acid + NADPH + H+ (R04440, EC 1.1.1.86). Catalysed by ketol-acid reductoisomerase: AMEC673_19275.
* Alternative to steps 2-3: (S)-2-Acetolactate => (R)-2,3-Dihydroxy-3-methylbutanoate. (R)-2,3-Dihydroxy-3-methylbutanoate + NADP+ <=> (S)-2-Acetolactate + NADPH + H+ (R04439, EC 1.1.1.86). Catalysed by ketol-acid reductoisomerase: AMEC673_19275.
(4) (R)-2,3-Dihydroxy-3-methylbutanoate <=> 3-Methyl-2-oxobutanoic acid. (R)-2,3-Dihydroxy-3-methylbutanoate <=> 3-Methyl-2-oxobutanoic acid + H2O (R04441, EC 4.2.1.9). Catalysed by dihydroxy-acid dehydratase: AMEC673_19255.
(5) 3-Methyl-2-oxobutanoic acid <=> L-Valine. L-Valine + 2-Oxoglutarate <=> 3-Methyl-2-oxobutanoic acid + L-Glutamate (R01214, EC 2.6.1.42). Catalysed by branched-chain amino acid aminotransferase: AMEC673_01430.
(6) New starting compound: 2-Oxobutanoate <=> (S)-2-Aceto-2-hydroxybutanoate. Pyruvate + 2-Oxobutanoate <=> (S)-2-Aceto-2-hydroxybutanoate + CO2 (R08648, EC 2.2.1.6). Catalysed by acetolactate synthase I/II/III large subunit: AMEC673_02035, AMEC673_17895; acetolactate synthase I/III small subunit: AMEC673_02040.
(7) (S)-2-Aceto-2-hydroxybutanoate <=> (R)-3-Hydroxy-3-methyl-2-oxopentanoate (R05069, EC 1.1.1.86). Catalysed by ketol-acid reductoisomerase: AMEC673_19275.
(8) (R)-3-Hydroxy-3-methyl-2-oxopentanoate => (R)-2,3-Dihydroxy-3-methylpentanoate. (R)-2,3-Dihydroxy-3-methylpentanoate + NADP+ <=> (R)-3-Hydroxy-3-methyl-2-oxopentanoate + NADPH + H+ (R05068, EC 1.1.1.86). Catalysed by ketol-acid reductoisomerase: AMEC673_19275.
(9) (R)-2,3-Dihydroxy-3-methylpentanoate <=> (S)-3-Methyl-2-oxopentanoic acid. (R)-2,3-Dihydroxy-3-methylpentanoate <=> (S)-3-Methyl-2-oxopentanoic acid + H2O (R05070, EC 4.2.1.9). Catalysed by dihydroxy-acid dehydratase: AMEC673_19255.
(10) (S)-3-Methyl-2-oxopentanoic acid <=> L-Isoleucine. L-Isoleucine + 2-Oxoglutarate <=> (S)-3-Methyl-2-oxopentanoic acid + L-Glutamate (R02199, EC 2.6.1.42). Catalysed by branched-chain amino acid aminotransferase: AMEC673_01430.
